One subsystem of Model Exported from COBRA Toolbox (ashi198/GSMM_internship), a genome-scale metabolic model of an organism or community that the file does not name: 10 reactions and 4 genes.
The model file names no subsystems; reactions are grouped by the subsystem or pathway that their identifiers have in BiGG, VMH, KEGG or MetaCyc, so a group may be only a fragment of its pathway.

reaction | equation | compartment | EC | gene rule | PMID
testosterone:NAD+ 17-oxidoreductase | NAD+ + Testosterone <=> NADH + H+ + Androstenedione | unknownCompartment1 | - | COBRAProtein23 [WP_029223568.1] or COBRAProtein24 [WP_017109528.1] or COBRAProtein25 [WP_102300145.1] or COBRAProtein28 [WP_102294884.1] | -
testosterone:NADP+ 17-oxidoreductase | NADP+ + Testosterone <=> NADPH + H+ + Androstenedione | unknownCompartment1 | - | COBRAProtein23 [WP_029223568.1] or COBRAProtein24 [WP_017109528.1] or COBRAProtein25 [WP_102300145.1] or COBRAProtein28 [WP_102294884.1] | -
Estradiol-17beta:NAD+ 17-oxidoreductase | NAD+ + Estradiol-17beta <=> NADH + H+ + Estrone | unknownCompartment1 | - | COBRAProtein23 [WP_029223568.1] or COBRAProtein24 [WP_017109528.1] or COBRAProtein25 [WP_102300145.1] or COBRAProtein28 [WP_102294884.1] | -
Estradiol-17beta:NADP+ 17-oxidoreductase | NADP+ + Estradiol-17beta <=> NADPH + H+ + Estrone | unknownCompartment1 | - | COBRAProtein23 [WP_029223568.1] or COBRAProtein24 [WP_017109528.1] or COBRAProtein25 [WP_102300145.1] or COBRAProtein28 [WP_102294884.1] | -
Androst-5-ene-3beta,17beta-diol:NAD+ oxidoreductase | NADH + H+ + Dehydroepiandrosterone => NAD+ + Androstenediol | unknownCompartment1 | - | COBRAProtein23 [WP_029223568.1] or COBRAProtein24 [WP_017109528.1] or COBRAProtein25 [WP_102300145.1] or COBRAProtein28 [WP_102294884.1] | -
Androst-5-ene-3beta,17beta-diol:NADP+ oxidoreductase | NADPH + H+ + Dehydroepiandrosterone => NADP+ + Androstenediol | unknownCompartment1 | - | COBRAProtein23 [WP_029223568.1] or COBRAProtein24 [WP_017109528.1] or COBRAProtein25 [WP_102300145.1] or COBRAProtein28 [WP_102294884.1] | -
Cortolone:NAD+ oxidoreductase | NADH + H+ + Tetrahydrocortisone => NAD+ + Cortolone | unknownCompartment1 | - | COBRAProtein23 [WP_029223568.1] or COBRAProtein24 [WP_017109528.1] or COBRAProtein25 [WP_102300145.1] or COBRAProtein28 [WP_102294884.1] | -
Cortol:NAD+ oxidoreductase | NADH + H+ + Urocortisol => NAD+ + Cortol | unknownCompartment1 | - | COBRAProtein23 [WP_029223568.1] or COBRAProtein24 [WP_017109528.1] or COBRAProtein25 [WP_102300145.1] or COBRAProtein28 [WP_102294884.1] | -
3alpha,20alpha,21-Trihydroxy-5beta-pregnane-11-one:NAD+ oxidoreductase | NADH + H+ + 3alpha,21-Dihydroxy-5beta-pregnane-11,20-dione => NAD+ + 3alpha,20alpha,21-Trihydroxy-5beta-pregnan-11-one | unknownCompartment1 | - | COBRAProtein23 [WP_029223568.1] or COBRAProtein24 [WP_017109528.1] or COBRAProtein25 [WP_102300145.1] or COBRAProtein28 [WP_102294884.1] | -
Pregnanediol:NAD+ oxidoreductase | NAD+ + Pregnanediol <=> NADH + H+ + Pregnanolone | unknownCompartment1 | - | COBRAProtein23 [WP_029223568.1] or COBRAProtein24 [WP_017109528.1] or COBRAProtein25 [WP_102300145.1] or COBRAProtein28 [WP_102294884.1] | -

Subsystem: Steroid hormone biosynthesis